Exchange and demand reactions in an organism or community that the file does not name
Subsystem of iGC535_modified_cobra (hicsail/COMETS-web), a genome-scale metabolic model of an organism or community that the file does not name. It holds 68 reactions.

Boundary reactions, extracellular space, both ways: Bicarbonate; O2; Calcium; Chloride; Co2+; Copper; Fe2+; H+; H2O; Potassium; Magnesium; Manganese; Molybdate; Sodium; Ammonium; Phosphate; Sulfate; Zinc; Benzaldehyde; 4-Chlorophenol; 2-Naphtol; 1-Naphtol.

Boundary reactions, extracellular space, leaves the system: D-Alanine; L-Arabinose; L-Arginine; L-Asparagine; L-Aspartate; L-Citrulline; Carbon monoxide; L-Cysteine; D-Galactonate; D-Glucose; L-Glutamine; L-Glutamate; L-Histidine; L-Isoleucine; D-Lactate; L-Lactate; L-Leucine; L-Lysine; L-Methionine; Two linked disacharide tetrapeptide and tripeptide murein units (uncrosslinked, middle of chain); Two linked disacharide tetrapeptide murein units (uncrosslinked, middle of chain); Two disacharide linked murein units, tetrapeptide corsslinked tetrapeptide (A2pm->D-ala) (middle of chain); Three disacharide linked murein units (tetrapeptide crosslinked tetrapeptide (A2pm->D-ala) & tetrapeptide corsslinked tetrapeptide (A2pm->D-ala)) (middle of chain); Two linked disacharide pentapeptide and tripeptide murein units (uncrosslinked, middle of chain); Two linked disacharide pentapeptide and tetrapeptide murein units (uncrosslinked, middle of chain); Two linked disacharide pentapeptide murein units (uncrosslinked, middle of chain); Three linked disacharide pentapeptide murein units (uncrosslinked, middle of chain); Two disacharide linked murein units, pentapeptide corsslinked tripeptide (A2pm->A2pm) (middle of chain); Two disacharide linked murein units, pentapeptide crosslinked tetrapeptide (A2pm->D-ala) (middle of chain); Three disacharide linked murein units (pentapeptide crosslinked tetrapeptide (A2pm->D-ala) tetrapeptide corsslinked tetrapeptide (A2pm->D-ala)) (middle of chain); L-Proline; D-Ribose; D-Serine; L-Serine; L-Tryptophan; Undecaprenyl-diphospho-N-acetylmuramoyl-(N-acetylglucosamine)-L-ala-D-glu-meso-2,6-diaminopimeloyl-D-ala-D-ala; Undecaprenyl diphosphate; Undecaprenyl phosphate; L-Valine; D-Xylose; Methane; Benzene; Hydroquinone; Toluene; Chlorobenzene; Naphthalene.